Cysteine Metabolism in Escherichia coli str. K-12 substr. MG1655
Subsystem of arg_ana (SBRG/MetPath), a genome-scale metabolic model of Escherichia coli str. K-12 substr. MG1655. It holds 13 reactions and 25 genes.

1. Alanyl aminopeptidase (cys-gly), EC 3.4.11.1, 3.4.11.2, 3.4.11.23
   Cys-Gly + H2O → L-Cysteine + Glycine  (cytosol)
   Genes: pepD or pepN or pepA or pepB

2. Cysteine Desulfhydrase, EC 4.4.1.1, 4.4.1.28, 4.4.1.8
   L-Cysteine + H2O → Hydrogen sulfide + Ammonium + Pyruvate  (cytosol)
   Genes: tnaA or metC

3. Cysteine synthase, EC 2.5.1.47, 2.5.1.65
   O-Acetyl-L-serine + Hydrogen sulfide → Acetate + L-Cysteine + H+  (cytosol)
   Genes: cysK or cysM

4. D-cysteine desulfhydrase, EC 4.4.1.15
   D-Cysteine + H2O → Hydrogen sulfide + Ammonium + Pyruvate  (cytosol)
   Genes: dcyD

5. L-cysteine sulfinic acid desulfurase, EC 4.1.1.12, 4.4.1.1
   3-Sulfino-L-alanine + 2 H+ → L-Alanine + Sulfur dioxide  (cytosol)
   Genes: csdA

6. 3-mercaptopyruvate sulfurtransferase, EC 2.8.1.2
   Hydrogen cyanide + Mercaptopyruvate → H+ + Pyruvate + Thiocyanate  (cytosol)
   Genes: sseA

7. Sulfate adenyltransferase, EC 2.7.7.4
   ATP + GTP + H2O + Sulfate → Adenosine 5'-phosphosulfate + GDP + Phosphate + Diphosphate  (cytosol)
   Genes: cysN and cysD

8. Adenylyl-sulfate kinase, EC 2.7.1.25
   Adenosine 5'-phosphosulfate + ATP → ADP + H+ + 3'-Phosphoadenylyl sulfate  (cytosol)
   Genes: cysC

9. Phosphoadenylyl-sulfate reductase (thioredoxin), EC 1.8.4.8
   3'-Phosphoadenylyl sulfate + Reduced thioredoxin → 2 H+ + Adenosine 3',5'-bisphosphate + Sulfite + Oxidized thioredoxin  (cytosol)
   Genes: (cysH and trxC) or (cysH and trxA)

10. 3',5'-bisphosphate nucleotidase, EC 3.1.3.7, 3.1.3.97
   H2O + Adenosine 3',5'-bisphosphate → AMP + Phosphate  (cytosol)
   Genes: cysQ

11. Sulfite reductase (NADPH2)
   5 H+ + 3 Nicotinamide adenine dinucleotide phosphate - reduced + Sulfite → 3 H2O + Hydrogen sulfide + 3 Nicotinamide adenine dinucleotide phosphate  (cytosol)
   Genes: cysI and cysJ

12. Phosphoadenylyl-sulfate reductase (glutaredoxin), EC 1.8.4.8
   Glutaredoxin (reduced) + 3'-Phosphoadenylyl sulfate → Glutaredoxin (oxidized) + 2 H+ + Adenosine 3',5'-bisphosphate + Sulfite  (cytosol)
   Genes: (cysH and grxA) or (cysH and grxB) or (cysH and grxD) or (cysH and grxC)

13. Serine O-acetyltransferase, EC 2.3.1.30
   Acetyl-CoA + L-Serine ⇌ O-Acetyl-L-serine + Coenzyme A  (cytosol)
   Genes: cysE

Genes: cysC, pepD, pepN, pepA, pepB, cysQ, dcyD, tnaA, metC, cysK, cysM, csdA, sseA, cysH, trxC, trxA, grxA, grxB, grxD, grxC, cysN, cysD, cysE, cysI, cysJ